AGORA2 Escherichia coli PA9: Ascorbate and aldarate metabolism
Organism: Escherichia coli PA9
6 reactions and 4 genes.

reaction | equation | compartment | EC | gene rule | PMID
ASCBPL: L-ascorbate 6-phosphate lactonase | L-ascorbate-6-phosphate + H2O → 3-keto-L-gulonate-6-phosphate + H+ | cytosol | 3.1.1.- | ECPA9_RS00695 | -
GALCTD: galactarate dehydratase | D-Galactarate → 5-Dehydro-4-deoxy-D-glucarate + H2O | cytosol | 4.2.1.42 | ECPA9_RS06225 | -
GLCRAL: 5-dehydro-4-deoxyglucarate aldolase | 5-Dehydro-4-deoxy-D-glucarate → 2-Hydroxy-3-oxopropanoate + Pyruvate | cytosol | 4.1.2.20 | ECPA9_RS06235 | -
2DH3DGLCA: 2-dehydro-3-deoxyglucarate aldolase (EC 4.1.2.20) | 2-Hydroxy-3-oxopropanoate + Pyruvate ⇌ 2-Dehydro-3-deoxy-D-glucarate | cytosol | 4.1.2.20 | ECPA9_RS06235 | -
GLCRD: glucarate dehydratase | D-glucarate(2-) → 5-Dehydro-4-deoxy-D-glucarate + H2O | cytosol | 4.2.1.40 | ECPA9_RS07910 | -
GLCRHL: D-glucarate hydro-lyase | D-glucarate(2-) → 2-Dehydro-3-deoxy-D-glucarate + H2O | cytosol | 4.2.1.40 | ECPA9_RS07910 | -